Glycine, serine and threonine metabolism in Ehrlichia chaffeensis str. Jax
Subsystem of 1249652.3 (emmamglass/PATHGENN), a genome-scale metabolic model of Ehrlichia chaffeensis str. Jax. It holds 9 reactions and 11 genes.
The model file names no subsystems; reactions are grouped by the subsystem or pathway that their identifiers have in BiGG, VMH, KEGG or MetaCyc, so a group may be only a fragment of its pathway.
Gene identifiers with a prefix, such as mym:A176_000558, appear to be sequence matches in KEGG and can belong to other species.

1. S-Aminomethyldihydrolipoylprotein:(6S)-Tetrahydrofolate Aminomethyltransferase (Ammonia-Forming) (rxn06600_c), EC 2.1.2.10
   Tetrahydrofolate + S-Aminomethyldihydrolipoylprotein <-> 5-10-Methylenetetrahydrofolate + Dihydrolipolprotein + NH3  (cytosol)
   Genes: mym:A176_000558

2. 5,10-Methylenetetrahydrofolate:glycine hydroxymethyltransferase (rxn38130_c), EC 2.1.2.1
   L-Serine + Tetrahydrofolate <-> H2O + Glycine + 5-10-Methylenetetrahydrofolate  (cytosol)
   Genes: ech:ECH_0311

3. 5-aminolevulinate synthase (rxn30135_c), EC 2.3.1.37
   Glycine + H+ + Succinyl-CoA <-> CoA + CO2 + 5-Aminolevulinate  (cytosol)
   Genes: ech:ECH_0092

4. dihydrolipoylprotein:NAD+ oxidoreductase (rxn30386_c), EC 1.8.1.4
   NAD + Dihydrolipolprotein <-> Lipoylprotein + NADH + H+  (cytosol)
   Genes: ech:ECH_0509 or ech:ECH_0992

5. O-Phospho-L-homoserine phospho-lyase (adding water) (rxn31088_c), EC 4.2.3.1, 4.2.99.2
   O-Phospho-L-homoserine + H2O -> L-Threonine + Phosphate  (cytosol)
   Genes: cff:CFF8240_1082

6. Aspartate Kinase (rxn27724_c), EC 2.7.2.4
   ATP + L-Aspartate <-> ADP + 4-Phospho-L-aspartate  (cytosol)
   Genes: ech:ECH_1001

7. Aspartate-Semialdehyde Dehydrogenase (rxn33374_c), EC 1.2.1.11
   4-Phospho-L-aspartate + NADPH + H+ <-> L-Aspartate4-semialdehyde + NADP + Phosphate  (cytosol)
   Genes: ech:ECH_0016 or kci:CKCE_0405

8. Cdp-Diacylglycerol:L-Serine 3-Phosphatidyltransferase (rxn06044_c), EC 2.7.8.8
   L-Serine + CDP-diacylglycerol <-> CMP + H+ + ps_BS  (cytosol)
   Genes: echj:ECHJAX_0362

9. R09800 (rxn16641_c), EC 3.5.4.44
   Ectoine + H2O <-> (2S)-2-acetamido-4-aminobutanoate  (cytosol)
   Genes: vna:PN96_17665